One subsystem of results_no_weight_file (opencobra/cobratoolbox), a genome-scale metabolic model of Escherichia coli str. K-12 substr. MG1655: 3 reactions.
The model file names no subsystems; reactions are grouped by the subsystem or pathway that their identifiers have in BiGG, VMH, KEGG or MetaCyc, so a group may be only a fragment of its pathway.

reaction | equation | compartment | EC | gene rule | PMID
Itaconate:CoA ligase (IDP-forming) | CoA + GTP C10H12N5O14P3 + Itaconate ⇌ GDP C10H12N5O11P2 + Phosphate + Itaconyl-CoA | cytosol | - | - | -
Itaconate:CoA ligase (IDP-forming) | GTP C10H12N5O14P3 + CoA + Itaconate ⇌ GDP C10H12N5O11P2 + Phosphate + Itaconyl-CoA | extracellular space | - | - | -
Itaconate:CoA ligase (IDP-forming) | GTP C10H12N5O14P3 + CoA + Itaconate ⇌ GDP C10H12N5O11P2 + Phosphate + Itaconyl-CoA | periplasm | - | - | -

Subsystem: itaconate degradation